SRR9205702.asm1 (Gibbons-Lab/2021_microbiome_course_data): Galactose metabolism
Organism: an organism or community that the file does not name
4 reactions and 3 genes.
The model file names no subsystems; reactions are grouped by the subsystem or pathway that their identifiers have in BiGG, VMH, KEGG or MetaCyc, so a group may be only a fragment of its pathway.

reaction | equation | compartment | EC | gene rule | PMID
CT6PT | CTP + D-Tagatose 6-phosphate → CDP + H+ + D-Tagatose 1,6-biphosphate | cytosol | - | k141_1_105 | -
Aldose 1-epimerase (galactose) | Beta D-Galactose → D-Galactose | cytosol | 5.1.3.3 | k141_39_22 | -
Raffinose galactohydrolase | H2O + Raffinose → D-Galactose + Sucrose | cytosol | 3.2.1.22 | k141_11_6 | -
UT6PT | D-Tagatose 6-phosphate + UTP → H+ + D-Tagatose 1,6-biphosphate + UDP | cytosol | - | k141_1_105 | -